Lactobacillus oeni DSM 19972 (Tjmoutinho/Lactobacillus): Arginine and proline metabolism
Organism: Liquorilactobacillus oeni DSM 19972
20 reactions and 17 genes.
The model file names no subsystems; reactions are grouped by the subsystem or pathway that their identifiers have in BiGG, VMH, KEGG or MetaCyc, so a group may be only a fragment of its pathway.

1. gamma-glutamyl-gamma aminobutyric acid dehydrogenase (rxn05127_c), EC 1.2.1.-
   H2O + NADP + gamma-glutamyl-gamma-butyraldehyde → NADPH + 2 H+ + gamma-Glutamyl-GABA  (cytosol)
   Genes: 1423777_._3_._peg_._1816

2. L-Arginine iminohydrolase (rxn00395_c), EC 3.5.3.6
   H2O + L-Arginine → NH3 + Citrulline  (cytosol)
   Genes: (1423777_._3_._peg_._189 or 1423777_._3_._peg_._591) or (1423777_._3_._peg_._189 or 1423777_._3_._peg_._591)

3. N2-Acetyl-L-ornithine:2-oxoglutarate aminotransferase (rxn01637_c), EC 2.6.1.11
   2-Oxoglutarate + N-Acetylornithine ⇌ L-Glutamate + 2-Acetamido-5-oxopentanoate  (cytosol)
   Genes: 1423777_._3_._peg_._862

4. ATP:L-glutamate 5-phosphotransferase (rxn00179_c), EC 2.7.2.11
   ATP + L-Glutamate ⇌ ADP + L-Glutamyl 5-phosphate  (cytosol)
   Genes: 1423777_._3_._peg_._450

5. L-glutamate-5-semialdehyde:NADP+ 5-oxidoreductase (phosphorylating) (rxn02373_c), EC 1.2.1.41
   NADPH + H+ + L-Glutamyl 5-phosphate → NADP + Phosphate + L-Glutamate5-semialdehyde  (cytosol)
   Genes: 1423777_._3_._peg_._449

6. L-glutamate 5-semialdehyde dehydratase (spontaneous) (rxn02374_c)
   L-Glutamate5-semialdehyde → H2O + H+ + 1-Pyrroline-5-carboxylate  (cytosol)

7. L-Proline:NADP+ 5-oxidoreductase (rxn00931_c), EC 1.5.1.2
   NADP + L-Proline ⇌ NADPH + 2 H+ + 1-Pyrroline-5-carboxylate  (cytosol)
   Genes: 1423777_._3_._peg_._2101

8. L-Proline:NAD+ 5-oxidoreductase (rxn00929_c), EC 1.5.1.2
   NAD + L-Proline ⇌ NADH + 2 H+ + 1-Pyrroline-5-carboxylate  (cytosol)
   Genes: 1423777_._3_._peg_._2101

9. Acetyl-CoA:L-glutamate N-acetyltransferase (rxn00192_c), EC 2.3.1.1
   Acetyl-CoA + L-Glutamate → CoA + H+ + N-Acetyl-L-glutamate  (cytosol)
   Genes: 1423777_._3_._peg_._860

10. N2-Acetyl-L-ornithine:L-glutamate N-acetyltransferase (rxn01636_c), EC 2.3.1.35
   L-Glutamate + N-Acetylornithine ⇌ Ornithine + N-Acetyl-L-glutamate  (cytosol)
   Genes: 1423777_._3_._peg_._860

11. L-ornithine carboxy-lyase (putrescine-forming) (rxn00470_c), EC 4.1.1.17
   Ornithine + H+ → CO2 + Putrescine  (cytosol)
   Genes: 1423777_._3_._peg_._1602 or 1423777_._3_._peg_._1378

12. Carbamoyl-phosphate:L-ornithine carbamoyltransferase (rxn01019_c), EC 2.1.3.3
   Ornithine + Carbamoylphosphate → Phosphate + H+ + Citrulline  (cytosol)
   Genes: 1423777_._3_._peg_._863

13. ATP:N-acetyl-L-glutamate 5-phosphotransferase (rxn01917_c), EC 2.7.2.8
   ATP + N-Acetyl-L-glutamate ⇌ ADP + n-acetylglutamyl-phosphate  (cytosol)
   Genes: 1423777_._3_._peg_._861 or 1423777_._3_._peg_._861

14. N-acetyl-L-glutamate-5-semialdehyde:NADP+ 5-oxidoreductase (phosphrylating) (rxn02465_c), EC 1.2.1.38
   NADPH + H+ + n-acetylglutamyl-phosphate → NADP + Phosphate + 2-Acetamido-5-oxopentanoate  (cytosol)
   Genes: 1423777_._3_._peg_._859

15. 4-Guanidinobutanamide amidohydrolase (rxn02275_c), EC 3.5.1.4
   H2O + 4-Guanidinobutanamide → NH3 + 4-Guanidinobutanoate  (cytosol)
   Genes: 1423777_._3_._peg_._41

16. 4-Guanidinobutanoate amidinohydrolase (rxn01462_c), EC 3.5.3.7
   H2O + 4-Guanidinobutanoate ⇌ Urea + GABA  (cytosol)
   Genes: 1423777_._3_._peg_._1672

17. 4-aminobutanal:NAD+ 1-oxidoreductase (rxn01851_c), EC 1.2.1.-, 1.2.1.19, 1.2.1.3
   H2O + NAD + 4-Aminobutanal → NADH + 2 H+ + GABA  (cytosol)
   Genes: 1423777_._3_._peg_._1816

18. rxn05126 (rxn05126_c), EC 1.2.1.-
   H2O + NAD + gamma-glutamyl-gamma-butyraldehyde → NADH + 2 H+ + gamma-Glutamyl-GABA  (cytosol)
   Genes: 1423777_._3_._peg_._1816

19. N2-succinyl-L-arginine iminohydrolase (decarboxylating) (rxn02927_c), EC 2.6.1.69, 3.5.3.23
   2 H2O + 2 H+ + N2-Succinyl-L-arginine → CO2 + 2 NH3 + N2-Succinyl-L-ornithine  (cytosol)
   Genes: 1423777_._3_._peg_._189 or 1423777_._3_._peg_._591

20. Urea-1-carboxylate amidohydrolase (rxn00002_c), EC 3.5.1.54
   H2O + 3 H+ + Allophanate → 2 CO2 + 2 NH3  (cytosol)
   Genes: 1423777_._3_._peg_._556 and 1423777_._3_._peg_._557

Genes: 1423777_._3_._peg_._450, 1423777_._3_._peg_._860, 1423777_._3_._peg_._1602, 1423777_._3_._peg_._1378, 1423777_._3_._peg_._1816, 1423777_._3_._peg_._189, 1423777_._3_._peg_._591, 1423777_._3_._peg_._862, 1423777_._3_._peg_._41, 1423777_._3_._peg_._1672, 1423777_._3_._peg_._861, 1423777_._3_._peg_._2101, 1423777_._3_._peg_._449, 1423777_._3_._peg_._859, 1423777_._3_._peg_._556, 1423777_._3_._peg_._557, 1423777_._3_._peg_._863